One subsystem of Model Exported from COBRA Toolbox (pauljensen/tigerpy), a genome-scale metabolic model of an organism or community that the file does not name: 3 reactions and 4 genes.
The model file names no subsystems; reactions are grouped by the subsystem or pathway that their identifiers have in BiGG, VMH, KEGG or MetaCyc, so a group may be only a fragment of its pathway.

1. ATP:D-fructose-1-phosphate 6-phosphotransferase, EC 2.7.1.56
   ATP + D-fructose-1-phosphate => H+ + ADP + D-fructose-1,6-bisphosphate  (cytosol)
   Genes: SMU_113 or SMU_871

2. beta-D-Fructan fructohydrolase, EC 3.2.1.80
   H2O + Fructan => 2 D-Fructose  (cytosol)
   Genes: SMU_78

3. D-sorbitol-6-phosphate:NAD 2-oxidoreductase, EC 1.1.1.140
   NAD + Sorbitol 6-phosphate <=> H+ + NADH + D-fructose-6-phosphate  (cytosol)
   Genes: SMU_308

Genes: SMU_113, SMU_871, SMU_78, SMU_308

Subsystem: Fructose and mannose metabolism